Pathway: Arginine biosynthesis - Klebsiella aerogenes EA1509E
KEGG pathway ear00220
Organism: Klebsiella aerogenes EA1509E (Prokaryotes > Bacteria > Enterobacteria > Klebsiella)
Derived from the reference map by orthology, which does not show that the pathway is active here.
Class: Metabolism > Amino acid metabolism

## Ornithine biosynthesis, glutamate => ornithine (module M00028, complete in this genome)
Step 1: L-Glutamate => N-Acetyl-L-glutamate. Acetyl-CoA + L-Glutamate <=> CoA + N-Acetyl-L-glutamate (R00259, EC 2.3.1.1). Catalysed by amino-acid N-acetyltransferase: CCG33573.
Step 2: N-Acetyl-L-glutamate => N-Acetyl-L-glutamate 5-phosphate. ATP + N-Acetyl-L-glutamate <=> ADP + N-Acetyl-L-glutamate 5-phosphate (R02649, EC 2.7.2.8). Catalysed by acetylglutamate kinase: CCG32474.
Step 3: N-Acetyl-L-glutamate 5-phosphate => N-Acetyl-L-glutamate 5-semialdehyde. N-Acetyl-L-glutamate 5-semialdehyde + Orthophosphate + NADP+ <=> N-Acetyl-L-glutamate 5-phosphate + NADPH + H+ (R03443, EC 1.2.1.38). Catalysed by N-acetyl-gamma-glutamyl-phosphate reductase: CCG32475.
Step 4: N-Acetyl-L-glutamate 5-semialdehyde => N-Acetylornithine. N-Acetylornithine + 2-Oxoglutarate <=> N-Acetyl-L-glutamate 5-semialdehyde + L-Glutamate (R02283, EC 2.6.1.11). Catalysed by acetylornithine/N-succinyldiaminopimelate aminotransferase: CCG32979.
Step 5: N-Acetylornithine => L-Ornithine. N-Acetylornithine + H2O <=> Acetate + L-Ornithine (R00669, EC 3.5.1.16). Catalysed by acetylornithine deacetylase: CCG32476, CCG33309.

## Arginine biosynthesis, ornithine => arginine (module M00844, complete in this genome)
Step 1: Carbamoyl phosphate + L-Ornithine => L-Citrulline. Carbamoyl phosphate + L-Ornithine <=> Orthophosphate + L-Citrulline (R01398, EC 2.1.3.3). Catalysed by ornithine carbamoyltransferase: CCG32091.
Step 2: L-Citrulline + L-Aspartate => N-(L-Arginino)succinate. ATP + L-Citrulline + L-Aspartate <=> AMP + Diphosphate + N-(L-Arginino)succinate (R01954, EC 6.3.4.5). Catalysed by argininosuccinate synthase: CCG33133.
Step 3: N-(L-Arginino)succinate => L-Arginine + Fumarate. N-(L-Arginino)succinate <=> Fumarate + L-Arginine (R01086, EC 4.3.2.1). Catalysed by argininosuccinate lyase: CCG32473.

## Ornithine-ammonia cycle (module M00978, partly present)
Step 1: Ammonia => L-Glutamine. ATP + L-Glutamate + Ammonia <=> ADP + Orthophosphate + L-Glutamine (R00253, EC 6.3.1.2). Catalysed by glutamine synthetase: CCG32534.
Step 2: L-Glutamine => Carbamoyl phosphate. 2 ATP + L-Glutamine + HCO3- + H2O <=> 2 ADP + Orthophosphate + L-Glutamate + Carbamoyl phosphate (R00575, EC 6.3.5.5). Catalysed by carbamoyl-phosphate synthase large subunit: CCG31790; carbamoyl-phosphate synthase small subunit: CCG31791.
Step 3: Carbamoyl phosphate => L-Citrulline. Reaction R01398 (CCG32091), as in step 1 of module M00844.
Step 4: L-Citrulline => N-(L-Arginino)succinate. Reaction R01954 (CCG33133), as in step 2 of module M00844.
Step 5: N-(L-Arginino)succinate => L-Arginine. Reaction R01086 (CCG32473), as in step 3 of module M00844.
Step 6: L-Arginine => CO2 + Ammonia. Reaction R13308. No gene is listed for this step.

## Further reactions
  N-Acetyl-L-citrulline => L-Citrulline. N-Acetyl-L-citrulline + H2O <=> Acetate + L-Citrulline (R09107, EC 3.5.1.16). Catalysed by acetylornithine deacetylase: CCG32476, CCG33309.
  L-Arginine => L-Ornithine + Urea. L-Arginine + H2O <=> L-Ornithine + Urea (R00551, EC 3.5.3.1). Catalysed by arginase: CCG29960.
  L-Glutamate <=> Ammonia. L-Glutamate + NAD+ + H2O <=> 2-Oxoglutarate + Ammonia + NADH + H+ (R00243, EC 1.4.1.3). Catalysed by glutamate dehydrogenase (NAD(P)+): CCG29798.
  Ammonia <=> Carbamoyl phosphate. ATP + Ammonia + HCO3- <=> ADP + Carbamoyl phosphate + H2O (R00150, EC 2.7.2.2). Catalysed by carbamate kinase: CCG30356, CCG31325, CCG33391.
  L-Glutamate <=> Ammonia. L-Glutamate + NADP+ + H2O <=> 2-Oxoglutarate + Ammonia + NADPH + H+ (R00248, EC 1.4.1.3, 1.4.1.4). Catalysed by glutamate dehydrogenase (NAD(P)+): CCG29798; glutamate dehydrogenase (NADP+): CCG29604.
  L-Glutamine => Ammonia. L-Glutamine + H2O <=> L-Glutamate + Ammonia (R00256, EC 3.5.1.2, 6.3.5.5). Catalysed by glutaminase: CCG30164; carbamoyl-phosphate synthase large subunit: CCG31790; carbamoyl-phosphate synthase small subunit: CCG31791.
  2-Oxoglutarate => L-Glutamate. L-Alanine + 2-Oxoglutarate <=> Pyruvate + L-Glutamate (R00258, EC 2.6.1.2). Catalysed by alanine-synthesizing transaminase: CCG28932.
  2-Oxoglutarate => L-Glutamate. L-Aspartate + 2-Oxoglutarate <=> Oxaloacetate + L-Glutamate (R00355, EC 2.6.1.1). Catalysed by aspartate aminotransferase: CCG30913.

## Compounds on the reference map, across all species
CO2; Ammonia; L-Glutamate; 2-Oxoglutarate; L-Aspartate; L-Arginine; L-Glutamine; L-Ornithine; Urea; Fumarate; Carbamoyl phosphate; L-Citrulline; N-Acetylornithine; N-Acetyl-L-glutamate; Urea-1-carboxylate; N-Acetyl-L-glutamate 5-semialdehyde; N-(L-Arginino)succinate; N-Acetyl-L-glutamate 5-phosphate; N-Acetyl-L-citrulline; LysW-L-glutamate; LysW-L-glutamyl 5-phosphate; LysW-L-glutamate 5-semialdehyde; LysW-L-ornithine

## Modules complete in this genome
  Ornithine biosynthesis, glutamate => ornithine (M00028)
  Arginine biosynthesis, ornithine => arginine (M00844)

## Related pathways
  Citrate cycle (TCA cycle); Pyrimidine metabolism; Alanine, aspartate and glutamate metabolism; Arginine and proline metabolism; D-Amino acid metabolism; Nitrogen metabolism
